blankName (saracardoso/Metabolic_Models): Nicotinate and nicotinamide metabolism
Organism: Homo sapiens
32 reactions and 48 genes.

1. MAR00712, EC 1.1.1.42
   isocitrate + NADP+ → AKG + CO2 + NADPH  (peroxisome)
   Genes: IDH1 or IDH2
   Evidence: PMID 15173171, 10521434 Closed in the default model.

2. MAR03992, EC 1.6.2.2
   2 ferricytochrome B5 + NADH → 2 ferrocytochrome B5 + H+ + NAD+  (cytosol)
   Genes: CYB5R4 or CYB5R3 or CYB5R1 or CYB5R2 or CYB5R5
   Evidence: PMID 2500149, 6841358, 7294831, 8143727 Closed in the default model.

3. MAR04228, EC 1.13.11.6
   3-hydroxyanthranilate + O2 → 2-amino-3-carboxymuconate semialdehyde + H+  (cytosol)
   Genes: HAAO
   Evidence: PMID 12007609

4. MAR04263, EC 3.6.1.22
   H2O + NAD+ → AMP + 2 H+ + nicotinamide D-ribonucleotide  (cytosol)
   Genes: NUDT12 Closed in the default model.

5. MAR04259, EC 3.5.1.42
   H2O + nicotinamide D-ribonucleotide → H+ + NH3 + nicotinate ribonucleotide  (cytosol)
   Evidence: PMID 7021549 Closed in the default model.

6. MAR04252, EC 3.1.3.5
   H2O + nicotinate ribonucleotide → nicotinate D-ribonucleoside + Pi  (cytosol)
   Genes: ACP3 or NT5C2 or NT5C1A or NT5C3A or NT5C or NT5E or NT5C3B or RBAK or NT5C1B or NT5M or NT5C1B-RDH14
   Evidence: PMID 11690631, 17405878, 6284244, 7999131 Closed in the default model.

7. MAR04253
   ATP + nicotinate D-ribonucleoside → ADP + H+ + nicotinate ribonucleotide  (cytosol)
   Genes: NMRK2 or NMRK1 Closed in the default model.

8. MAR04254, EC 2.4.2.11
   H+ + nicotinate + PRPP ⇌ nicotinate ribonucleotide + PPi  (cytosol)
   Genes: NAPRT
   Evidence: PMID 17604275

9. MAR04257, EC 2.7.7.1, 2.7.7.18
   ATP + H+ + nicotinate ribonucleotide ⇌ deamido-NAD + PPi  (cytosol)
   Genes: NMNAT2 or NMNAT3 or NMNAT1

10. MAR04255, EC 3.6.1.22, 3.6.1.9
   deamido-NAD + H2O → AMP + 2 H+ + nicotinate ribonucleotide  (cytosol)
   Genes: NUDT12 or ENPP3 or ENPP1
   Evidence: PMID 11579996, 11946484 Closed in the default model.

11. MAR04260, EC 6.3.5.1
   ATP + deamido-NAD + glutamine + H2O → AMP + glutamate + H+ + NAD+ + PPi  (cytosol)
   Genes: NADSYN1
   Evidence: PMID 11947665, 12547821, 2107886

12. MAR04261, EC 6.3.5.1
   ATP + deamido-NAD + NH3 → AMP + NAD+ + PPi  (cytosol)
   Genes: NADSYN1

13. MAR04662, EC 2.4.2.1
   nicotinate D-ribonucleoside + Pi → H+ + nicotinate + ribose-1-phosphate  (cytosol)
   Genes: PNP
   Evidence: PMID 2301, 37803 Closed in the default model.

14. MAR08791, EC 2.4.2.1
   H+ + nicotinamide + ribose-1-phosphate → nicotinamide ribonucleoside + Pi  (cytosol)
   Genes: PNP Closed in the default model.

15. MAR04265, EC 2.7.1.22
   ATP + nicotinamide ribonucleoside → ADP + H+ + nicotinamide D-ribonucleotide  (cytosol)
   Genes: NMRK2 or NMRK1 Closed in the default model.

16. MAR04262, EC 2.4.2.12
   nicotinamide D-ribonucleotide + PPi ⇌ H+ + nicotinamide + PRPP  (cytosol)
   Genes: NAMPT
   Evidence: PMID 12555668, 1443581, 14612543, 4344987, 6176238

17. MAR07676, EC 2.1.1.1
   nicotinamide + SAM → 1-methylnicotinamide + SAH  (cytosol)
   Genes: NNMT

18. MAR04251, EC 2.4.2.19
   2 H+ + PRPP + quinolinate → CO2 + nicotinate ribonucleotide + PPi  (cytosol)
   Genes: QPRT
   Evidence: PMID 17868694

19. MAR04264, EC 3.1.3.5
   H2O + nicotinamide D-ribonucleotide → nicotinamide ribonucleoside + Pi  (cytosol)
   Genes: ACP3 or NT5C2 or NT5C1A or NT5C3A or NT5C or NT5E or NT5C3B or NT5C1B or NT5M or NT5C1B-RDH14 Closed in the default model.

20. Nicotinamide-Nucleotide Adenylyltransferase (MAR01542), EC 2.7.4.6
   ATP + H+ + nicotinamide D-ribonucleotide → NAD+ + PPi  (cytosol)
   Genes: NMNAT2 or NMNAT3 Closed in the default model.

21. MAR04267, EC 2.7.7.1
   ATP + H+ + nicotinamide D-ribonucleotide → NAD+ + PPi  (mitochondria)
   Genes: NMNAT2 or NMNAT3 or NMNAT1 Closed in the default model.

22. MAR04269, EC 2.7.1.23
   ATP + NAD+ → ADP + H+ + NADP+  (cytosol)
   Genes: NADK or NADK2
   Evidence: PMID 11594753

23. MAR04270, EC 3.1.3.2
   H2O + NADP+ → NAD+ + Pi  (cytosol)
   Genes: ACP3 or ACP5 or ACP4 or ACP1 or PXYLP1 or ACP6 or ACP7 Closed in the default model.

24. MAR04276, EC 2.7.7.1
   ATP + H+ + nicotinate ribonucleotide ⇌ deamido-NAD + PPi  (nucleus)
   Genes: NMNAT1

25. MAR04278, EC 6.3.5.1
   ATP + deamido-NAD + NH3 → AMP + NAD+ + PPi  (nucleus)
   Genes: NADSYN1

26. MAR07142, EC 3.2.2.5
   H2O + NAD+ → ADP-ribose + H+ + nicotinamide  (extracellular)
   Genes: CD38 or BST1

27. MAR07143, EC 3.2.2.5
   H2O + NAD+ → ADP-ribose + H+ + nicotinamide  (cytosol)
   Genes: CD38 or BST1 Closed in the default model.

28. MAR07623, EC 2.4.2.31
   [protein]-L-arginine + NAD+ → [protein]-omega-N-(ADP-D-ribosyl)-L-arginine + H+ + nicotinamide  (cytosol)
   Genes: SIRT6 or ART4 or ART1 or ART3 or ART5

29. MAR07625, EC 2.4.2.31
   [protein]-L-arginine + H2O + NAD+ → [protein] + H+ + N(omega)-(ADP-D-ribosyl)-L-arginine + nicotinamide  (cytosol)
   Genes: SIRT6 or ART4 or ART1 or ART3 or ART5

30. MAR07627, EC 3.2.2.5
   H2O + NADP+ → ADP-ribose-2-phosphate + H+ + nicotinamide  (cytosol)
   Genes: CD38 or BST1 Closed in the default model.

31. MAR08788, EC 3.2.2.5
   H2O + NADP+ → ADP-ribose-2-phosphate + H+ + nicotinamide  (extracellular)
   Genes: CD38 or BST1

32. MAR08790, EC 2.7.7.1
   ATP + H+ + nicotinamide D-ribonucleotide → NAD+ + PPi  (nucleus)
   Genes: NMNAT1

Genes: IDH1, IDH2, CYB5R4, CYB5R3, CYB5R1, CYB5R2, CYB5R5, HAAO, QPRT, ACP3, NT5C2, NT5C1A, NT5C3A, NT5C, NT5E, NT5C3B, RBAK, NT5C1B, NT5M, NT5C1B-RDH14, NMRK2, NMRK1, NAPRT, NUDT12, ENPP3, ENPP1, NMNAT2, NMNAT3, NMNAT1, NADSYN1, NAMPT, NADK, NADK2, ACP5, ACP4, ACP1, PXYLP1, ACP6, ACP7, PNP, CD38, BST1, SIRT6, ART4, ART1, ART3, ART5, NNMT